Pathway: Metabolic pathways - Pseudomonas sp. ML2-2023-3 (part 3 of 6)
KEGG pathway psml01100
Organism: Pseudomonas sp. ML2-2023-3 (Prokaryotes > Bacteria > other Gammaproteobacteria > Pseudomonas)
Projected from a reference pathway through KEGG orthologs, so not all of it need apply to this organism.
Only part of this genome's gene assignments is listed here.

Benzoate degradation, benzoate => catechol / methylbenzoate => methylcatechol (module M00551, complete in this genome):
(5) New starting compound: o-Toluate <=> 1,2-Dihydroxy-6-methylcyclohexa-3,5-dienecarboxylate. o-Toluate + Oxygen + NADH + H+ <=> 1,2-Dihydroxy-6-methylcyclohexa-3,5-dienecarboxylate + NAD+ (R05428, EC 1.14.12.-). Catalysed by benzoate/toluate 1,2-dioxygenase subunit alpha: benA; benzoate/toluate 1,2-dioxygenase subunit beta: benB; benzoate/toluate 1,2-dioxygenase reductase component: benC.
(6) 1,2-Dihydroxy-6-methylcyclohexa-3,5-dienecarboxylate <=> 2,3-Dihydroxytoluene. Reaction R05314.
(7) New starting compound: m-Methylbenzoate <=> 1,6-Dihydroxy-5-methylcyclohexa-2,4-dienecarboxylate. m-Methylbenzoate + NADH + Oxygen + H+ <=> 1,6-Dihydroxy-5-methylcyclohexa-2,4-dienecarboxylate + NAD+ (R05665, EC 1.14.12.-). Catalysed by benzoate/toluate 1,2-dioxygenase subunit alpha: benA; benzoate/toluate 1,2-dioxygenase subunit beta: benB; benzoate/toluate 1,2-dioxygenase reductase component: benC.
(8) 1,6-Dihydroxy-5-methylcyclohexa-2,4-dienecarboxylate <=> 2,3-Dihydroxytoluene. Reaction R05309.

Catechol ortho-cleavage, catechol => 3-oxoadipate (module M00568, complete in this genome):
(1) Catechol <=> cis,cis-Muconate. Catechol + Oxygen <=> cis,cis-Muconate (R00817, EC 1.13.11.1). Catalysed by catechol 1,2-dioxygenase: catA (V6P94_17375).
(2) cis,cis-Muconate <=> (S)-5-Oxo-2,5-dihydrofuran-2-acetate (R06989, EC 5.5.1.1). Catalysed by muconate cycloisomerase: V6P94_17385.
(3) (S)-5-Oxo-2,5-dihydrofuran-2-acetate <=> 2-Oxo-2,3-dihydrofuran-5-acetate (R06990, EC 5.3.3.4). Catalysed by muconolactone D-isomerase: catC (V6P94_17380).
(4) 2-Oxo-2,3-dihydrofuran-5-acetate <=> 3-Oxoadipate. 2-Oxo-2,3-dihydrofuran-5-acetate + H2O <=> 3-Oxoadipate (R02991, EC 3.1.1.24). Catalysed by 3-oxoadipate enol-lactonase: pcaD (V6P94_08635).

Leucine biosynthesis, 2-oxoisovalerate => 2-oxoisocaproate (module M00432, complete in this genome):
(1) 3-Methyl-2-oxobutanoic acid + Acetyl-CoA <=> alpha-Isopropylmalate. alpha-Isopropylmalate + CoA <=> Acetyl-CoA + 3-Methyl-2-oxobutanoic acid + H2O (R01213, EC 2.3.3.13). Catalysed by 2-isopropylmalate synthase: leuA (V6P94_07960).
(2) alpha-Isopropylmalate => (2R,3S)-3-Isopropylmalate. alpha-Isopropylmalate <=> 2-Isopropylmaleate + H2O (R03968, EC 4.2.1.33). Catalysed by 3-isopropylmalate/(R)-2-methylmalate dehydratase large subunit: leuC (V6P94_13245); 3-isopropylmalate/(R)-2-methylmalate dehydratase small subunit: leuD (V6P94_13250). Then: (2R,3S)-3-Isopropylmalate <=> 2-Isopropylmaleate + H2O (R04001, EC 4.2.1.33). Catalysed by 3-isopropylmalate/(R)-2-methylmalate dehydratase large subunit: leuC; 3-isopropylmalate/(R)-2-methylmalate dehydratase small subunit: leuD.
(3) (2R,3S)-3-Isopropylmalate <=> 4-Methyl-2-oxopentanoate. (2R,3S)-3-Isopropylmalate + NAD+ <=> (2S)-2-Isopropyl-3-oxosuccinate + NADH + H+ (R04426, EC 1.1.1.85). Catalysed by 3-isopropylmalate dehydrogenase: leuB (V6P94_13260). Then: 4-Methyl-2-oxopentanoate + CO2 <=> (2S)-2-Isopropyl-3-oxosuccinate (R01652). Non-enzymatic.

Arginine succinyltransferase pathway, arginine => glutamate (module M00879, complete in this genome):
(1) L-Arginine <=> N2-Succinyl-L-arginine. Succinyl-CoA + L-Arginine <=> CoA + N2-Succinyl-L-arginine (R00832, EC 2.3.1.109). Catalysed by arginine N-succinyltransferase: astA (V6P94_21465), aruF (V6P94_21470).
(2) N2-Succinyl-L-arginine <=> N2-Succinyl-L-ornithine. N2-Succinyl-L-arginine + 2 H2O <=> N2-Succinyl-L-ornithine + CO2 + 2 Ammonia (R04189, EC 3.5.3.23). Catalysed by succinylarginine dihydrolase: astB (V6P94_21455).
(3) N2-Succinyl-L-ornithine <=> N-Succinyl-L-glutamate 5-semialdehyde. Reaction R04217.
(4) N-Succinyl-L-glutamate 5-semialdehyde <=> N-Succinyl-L-glutamate. N-Succinyl-L-glutamate 5-semialdehyde + NAD+ + H2O <=> N-Succinyl-L-glutamate + NADH + H+ (R05049, EC 1.2.1.71). Catalysed by succinylglutamic semialdehyde dehydrogenase: astD (V6P94_21460).
(5) N-Succinyl-L-glutamate <=> L-Glutamate. N-Succinyl-L-glutamate + H2O <=> L-Glutamate + Succinate (R00411, EC 3.5.1.96). Catalysed by succinylglutamate desuccinylase: astE (V6P94_21445).

Lipoic acid biosynthesis, plants and bacteria, octanoyl-ACP => dihydrolipoyl-E2/H (module M00881, complete in this genome):
(1) Octanoyl-[acp] <=> [Lipoyl-carrier protein E2]-N6-octanoyl-L-lysine. Octanoyl-[acp] + Lipoyl-carrier protein E2 <=> [Lipoyl-carrier protein E2]-N6-octanoyl-L-lysine + Acyl-carrier protein (R12427, EC 2.3.1.181). Catalysed by lipoyl(octanoyl) transferase: lipB (V6P94_06210).
(2) [Lipoyl-carrier protein E2]-N6-octanoyl-L-lysine <=> Enzyme N6-(dihydrolipoyl)lysine. [Lipoyl-carrier protein E2]-N6-octanoyl-L-lysine + [Fe-S] cluster scaffold protein carrying a [4Fe-4S]2+ cluster + 2 S-Adenosyl-L-methionine + 2 Reduced [2Fe-2S] ferredoxin + 8 H+ <=> Enzyme N6-(dihydrolipoyl)lysine + [Fe-S] cluster scaffold protein + 2 Hydrogen sulfide + 4 Fe2+ + 2 L-Methionine + 2 5'-Deoxyadenosine + 2 Oxidized [2Fe-2S] ferredoxin (R12423, EC 2.8.1.8). Catalysed by lipoyl synthase: lipA (V6P94_06215), lipA (V6P94_12310).
(3) From the substrate of step 1: Octanoyl-[acp] <=> [Glycine cleavage system H]-N6-octanoyl-L-lysine. Octanoyl-[acp] + Glycine cleavage system H <=> [Glycine cleavage system H]-N6-octanoyl-L-lysine + Acyl-carrier protein (R12428, EC 2.3.1.181). Catalysed by lipoyl(octanoyl) transferase: lipB.
(4) [Glycine cleavage system H]-N6-octanoyl-L-lysine <=> Dihydrolipoylprotein. [Glycine cleavage system H]-N6-octanoyl-L-lysine + [Fe-S] cluster scaffold protein carrying a [4Fe-4S]2+ cluster + 2 S-Adenosyl-L-methionine + 2 Reduced [2Fe-2S] ferredoxin + 8 H+ <=> Dihydrolipoylprotein + [Fe-S] cluster scaffold protein + 2 Hydrogen sulfide + 4 Fe2+ + 2 L-Methionine + 2 5'-Deoxyadenosine + 2 Oxidized [2Fe-2S] ferredoxin (R12424, EC 2.8.1.8). Catalysed by lipoyl synthase: lipA.

Pyrimidine deoxyribonucleotide biosynthesis, UDP => dTTP (module M00938, complete in this genome):
(1) UDP <=> dUDP. Reaction R02018.
(2) dUDP <=> dUTP. ATP + dUDP <=> ADP + dUTP (R02331, EC 2.7.4.6). Catalysed by nucleoside-diphosphate kinase: ndk.
(3) dUTP <=> dUMP. dUTP + H2O <=> dUMP + Diphosphate (R02100, EC 3.6.1.23). Catalysed by dUTP diphosphatase: dut (V6P94_03800).
(4) dUMP <=> dTMP. Reaction R02101 or R06613.
(5) dTMP <=> dTDP. ATP + dTMP <=> ADP + dTDP (R02094, EC 2.7.4.9). Catalysed by dTMP kinase: tmk (V6P94_09675), tmk (V6P94_09935).
(6) dTDP <=> dTTP. ATP + dTDP <=> ADP + dTTP (R02093, EC 2.7.4.6). Catalysed by nucleoside-diphosphate kinase: ndk.

Serine biosynthesis, glycerate-3P => serine (module M00020, complete in this genome):
(1) 3-Phospho-D-glycerate <=> 3-Phosphonooxypyruvate. 3-Phospho-D-glycerate + NAD+ <=> 3-Phosphonooxypyruvate + NADH + H+ (R01513, EC 1.1.1.95). Catalysed by D-3-phosphoglycerate dehydrogenase / 2-oxoglutarate reductase: serA (V6P94_03455).
(2) 3-Phosphonooxypyruvate <=> O-Phospho-L-serine. O-Phospho-L-serine + 2-Oxoglutarate <=> 3-Phosphonooxypyruvate + L-Glutamate (R04173, EC 2.6.1.52). Catalysed by phosphoserine aminotransferase: serC.
(3) O-Phospho-L-serine <=> L-Serine. O-Phospho-L-serine + H2O <=> L-Serine + Orthophosphate (R00582, EC 3.1.3.3). Catalysed by phosphoserine phosphatase: serB (V6P94_00870).

Phenylalanine biosynthesis, chorismate => phenylpyruvate => phenylalanine (module M00024, complete in this genome):
(1) Chorismate <=> Prephenate (R01715, EC 5.4.99.5). Catalysed by chorismate mutase / prephenate dehydratase: pheA (V6P94_11550).
(2) Prephenate <=> Phenylpyruvate. Prephenate <=> Phenylpyruvate + H2O + CO2 (R01373, EC 4.2.1.51). Catalysed by chorismate mutase / prephenate dehydratase: pheA.
(3) Phenylpyruvate <=> L-Phenylalanine. L-Phenylalanine + 2-Oxoglutarate <=> Phenylpyruvate + L-Glutamate (R00694, EC 2.6.1.57, 2.6.1.9). Catalysed by histidinol-phosphate aminotransferase: hisC; aromatic-amino-acid transaminase: V6P94_17805.

Adenine ribonucleotide biosynthesis, IMP => ADP,ATP (module M00049, complete in this genome):
(1) IMP <=> N6-(1,2-Dicarboxyethyl)-AMP. Reaction R01135.
(2) N6-(1,2-Dicarboxyethyl)-AMP <=> AMP. N6-(1,2-Dicarboxyethyl)-AMP <=> Fumarate + AMP (R01083, EC 4.3.2.2). Catalysed by adenylosuccinate lyase: purB.
(3) AMP <=> ADP. ATP + AMP <=> 2 ADP (R00127, EC 2.7.4.3). Catalysed by adenylate kinase: adk (V6P94_22340).
(4) ADP <=> ATP. ATP + NDP <=> ADP + Nucleoside triphosphate (R00331, EC 2.7.4.6). Catalysed by nucleoside-diphosphate kinase: ndk.

Histidine degradation, histidine => N-formiminoglutamate => glutamate (module M00045, complete in this genome):
(1) L-Histidine <=> Urocanate. Reaction R01168.
(2) Urocanate <=> 4-Imidazolone-5-propanoate. 4-Imidazolone-5-propanoate <=> Urocanate + H2O (R02914, EC 4.2.1.49). Catalysed by urocanate hydratase: hutU (V6P94_01595), hutU (V6P94_17455).
(3) 4-Imidazolone-5-propanoate <=> N-Formimino-L-glutamate. 4-Imidazolone-5-propanoate + H2O <=> N-Formimino-L-glutamate (R02288, EC 3.5.2.7). Catalysed by imidazolonepropionase: hutI (V6P94_01580).
(4) N-Formimino-L-glutamate <=> N-Formyl-L-glutamate. Reaction R02286.
(5) N-Formyl-L-glutamate <=> L-Glutamate. N-Formyl-L-glutamate + H2O <=> Formate + L-Glutamate (R00525, EC 3.5.1.68). Catalysed by N-formylglutamate deformylase: hutG (V6P94_01575).

Assimilatory sulfate reduction, sulfate => H2S (module M00176, complete in this genome):
(1) Sulfate <=> Adenylyl sulfate. ATP + Sulfate <=> Diphosphate + Adenylyl sulfate (R00529, EC 2.7.7.4). Catalysed by bifunctional enzyme CysN/CysC: cysN (V6P94_23045); sulfate adenylyltransferase subunit 2: cysD (V6P94_23050).
(2) Adenylyl sulfate <=> 3'-Phosphoadenylyl sulfate. ATP + Adenylyl sulfate <=> ADP + 3'-Phosphoadenylyl sulfate (R00509, EC 2.7.1.25). Catalysed by bifunctional enzyme CysN/CysC: cysN.
(3) 3'-Phosphoadenylyl sulfate <=> Sulfite. Reaction R02021.
(4) Sulfite <=> Hydrogen sulfide. Hydrogen sulfide + 3 NADP+ + 3 H2O <=> Sulfite + 3 NADPH + 3 H+ (R00858, EC 1.8.1.2). Catalysed by sulfite reductase (NADPH) flavoprotein alpha-component: V6P94_07135.

Betaine biosynthesis, choline => betaine (module M00555, complete in this genome):
(1) Choline <=> Betaine aldehyde. Choline + Acceptor <=> Betaine aldehyde + Reduced acceptor (R01025, EC 1.1.99.1). Catalysed by choline dehydrogenase: betA (V6P94_04765).
(2) Betaine aldehyde <=> Betaine. Betaine aldehyde + NAD+ + H2O <=> Betaine + NADH + 2 H+ (R02565, EC 1.2.1.8). Catalysed by betaine-aldehyde dehydrogenase: betB (V6P94_04770). Alternatively: Betaine aldehyde + NADP+ + H2O <=> Betaine + NADPH + 2 H+ (R02566, EC 1.2.1.8). Catalysed by betaine-aldehyde dehydrogenase: betB.

Arginine biosynthesis, ornithine => arginine (module M00844, complete in this genome):
(1) Carbamoyl phosphate + L-Ornithine <=> L-Citrulline. Carbamoyl phosphate + L-Ornithine <=> Orthophosphate + L-Citrulline (R01398, EC 2.1.3.3). Catalysed by ornithine carbamoyltransferase: argF (V6P94_08280).
(2) L-Citrulline + L-Aspartate <=> N-(L-Arginino)succinate. ATP + L-Citrulline + L-Aspartate <=> AMP + Diphosphate + N-(L-Arginino)succinate (R01954, EC 6.3.4.5). Catalysed by argininosuccinate synthase: V6P94_08320.
(3) N-(L-Arginino)succinate <=> L-Arginine + Fumarate. N-(L-Arginino)succinate <=> Fumarate + L-Arginine (R01086, EC 4.3.2.1). Catalysed by argininosuccinate lyase: argH (V6P94_02490).

dTDP-L-Rha biosynthesis, Glc-1P => dTDP-L-Rha (module M00793, complete in this genome):
(1) D-Glucose 1-phosphate <=> dTDP-glucose. dTTP + D-Glucose 1-phosphate <=> Diphosphate + dTDP-glucose (R02328, EC 2.7.7.24). Catalysed by glucose-1-phosphate thymidylyltransferase: rfbA (V6P94_11590), rfbA (V6P94_11930).
(2) dTDP-glucose <=> dTDP-4-oxo-6-deoxy-D-glucose. dTDP-glucose <=> dTDP-4-oxo-6-deoxy-D-glucose + H2O (R06513, EC 4.2.1.46). Catalysed by dTDP-glucose 4,6-dehydratase: rfbB (V6P94_02115), rfbB (V6P94_11935).
(3) dTDP-4-oxo-6-deoxy-D-glucose <=> dTDP-4-dehydro-beta-L-rhamnose (R06514, EC 5.1.3.13). Catalysed by dTDP-4-dehydrorhamnose 3,5-epimerase: rfbC (V6P94_11595), rfbC (V6P94_11925).
(4) dTDP-4-dehydro-beta-L-rhamnose <=> dTDP-L-rhamnose. Reaction R02777.

CMP-KDO biosynthesis, ribulose-5P => CMP-KDO (module M00063, complete in this genome):
(1) D-Ribulose 5-phosphate <=> D-Arabinose 5-phosphate. Reaction R01530.
(2) D-Arabinose 5-phosphate <=> 3-Deoxy-D-manno-octulosonate 8-phosphate. 3-Deoxy-D-manno-octulosonate 8-phosphate + Orthophosphate <=> Phosphoenolpyruvate + D-Arabinose 5-phosphate + H2O (R03254, EC 2.5.1.55). Catalysed by 2-dehydro-3-deoxyphosphooctonate aldolase (KDO 8-P synthase): kdsA (V6P94_22115).
(3) 3-Deoxy-D-manno-octulosonate 8-phosphate <=> 3-Deoxy-D-manno-octulosonate. Reaction R03350.
(4) 3-Deoxy-D-manno-octulosonate <=> CMP-3-deoxy-D-manno-octulosonate. CTP + 3-Deoxy-D-manno-octulosonate <=> Diphosphate + CMP-3-deoxy-D-manno-octulosonate (R03351, EC 2.7.7.38). Catalysed by 3-deoxy-manno-octulosonate cytidylyltransferase (CMP-KDO synthetase): kdsB (V6P94_09595).

Glutathione biosynthesis, glutamate => glutathione (module M00118, complete in this genome):
(1) L-Glutamate <=> gamma-L-Glutamyl-L-cysteine. ATP + L-Glutamate + L-Cysteine <=> ADP + Orthophosphate + gamma-L-Glutamyl-L-cysteine (R00894, EC 6.3.2.2). Catalysed by glutamate---cysteine ligase: gshA (V6P94_01680).
(2) gamma-L-Glutamyl-L-cysteine <=> Glutathione. ATP + gamma-L-Glutamyl-L-cysteine + Glycine <=> ADP + Orthophosphate + Glutathione (R00497, EC 6.3.2.3). Catalysed by glutathione synthase: gshB (V6P94_04525).

Proline biosynthesis, glutamate => proline (module M00015, complete in this genome):
(1) L-Glutamate <=> L-Glutamyl 5-phosphate. ATP + L-Glutamate <=> ADP + L-Glutamyl 5-phosphate (R00239, EC 2.7.2.11). Catalysed by glutamate 5-kinase: proB (V6P94_06895).
(2) L-Glutamyl 5-phosphate <=> L-Glutamate 5-semialdehyde. Reaction R03313.
(3) L-Glutamate 5-semialdehyde <=> (S)-1-Pyrroline-5-carboxylate. L-Glutamate 5-semialdehyde <=> (S)-1-Pyrroline-5-carboxylate + H2O (R03314). Non-enzymatic.
(4) (S)-1-Pyrroline-5-carboxylate <=> L-Proline. L-Proline + NADP+ <=> (S)-1-Pyrroline-5-carboxylate + NADPH + H+ (R01251, EC 1.5.1.2). Catalysed by pyrroline-5-carboxylate reductase: proC (V6P94_04470).

UDP-Glc biosynthesis, Glc => UDP-Glc (module M00549, complete in this genome):
(1) alpha-D-Glucose <=> alpha-D-Glucose 6-phosphate. Reaction R01786 or R02189.
(2) alpha-D-Glucose 6-phosphate <=> D-Glucose 1-phosphate. D-Glucose 1-phosphate <=> alpha-D-Glucose 6-phosphate (R00959, EC 5.4.2.2). Catalysed by phosphoglucomutase: pgm (V6P94_16035).
(3) D-Glucose 1-phosphate <=> UDP-glucose. UTP + D-Glucose 1-phosphate <=> Diphosphate + UDP-glucose (R00289, EC 2.7.7.9). Catalysed by UTP--glucose-1-phosphate uridylyltransferase: galU (V6P94_15935).

Phosphatidylethanolamine (PE) biosynthesis, PA => PS => PE (module M00093, complete in this genome):
(1) Phosphatidate <=> CDP-diacylglycerol. Reaction R01799.
(2) CDP-diacylglycerol <=> Phosphatidylserine. CDP-diacylglycerol + L-Serine <=> CMP + Phosphatidylserine (R01800, EC 2.7.8.8). Catalysed by CDP-diacylglycerol---serine O-phosphatidyltransferase: pssA (V6P94_15085); CDP-diacylglycerol---serine O-phosphatidyltransferase: pssA (V6P94_23690).
(3) Phosphatidylserine <=> Phosphatidylethanolamine. Phosphatidylserine <=> Phosphatidylethanolamine + CO2 (R02055, EC 4.1.1.65). Catalysed by phosphatidylserine decarboxylase: asd (V6P94_00865).

Proline degradation, proline => glutamate (module M00970, complete in this genome):
(1) L-Proline <=> (S)-1-Pyrroline-5-carboxylate. L-Proline + Quinone <=> (S)-1-Pyrroline-5-carboxylate + Hydroquinone (R01253, EC 1.5.5.2). Catalysed by RHH-type transcriptional regulator, proline utilization regulon repressor / proline dehydrogenase / delta 1-pyrroline-5-carboxylate dehydrogenase: putA (V6P94_01120).
(2) (S)-1-Pyrroline-5-carboxylate <=> L-Glutamate 5-semialdehyde. L-Glutamate 5-semialdehyde <=> (S)-1-Pyrroline-5-carboxylate + H2O (R03314). Non-enzymatic.
(3) L-Glutamate 5-semialdehyde <=> L-Glutamate. L-Glutamate 5-semialdehyde + NADP+ + H2O <=> L-Glutamate + NADPH + H+ (R13148, EC 1.2.1.88). Catalysed by RHH-type transcriptional regulator, proline utilization regulon repressor / proline dehydrogenase / delta 1-pyrroline-5-carboxylate dehydrogenase: putA.

Tetrahydrofolate biosynthesis, GTP => THF (module M00126, partly present):
(1) GTP <=> Formamidopyrimidine nucleoside triphosphate. Reaction R00428 (folE, folE2), as in step 1 of module M00988.
(2) Formamidopyrimidine nucleoside triphosphate <=> 2,5-Diaminopyrimidine nucleoside triphosphate. Reaction R05046 (folE, folE2), as in step 2 of module M00988.
(3) 2,5-Diaminopyrimidine nucleoside triphosphate <=> 2,5-Diamino-6-(5'-triphosphoryl-3',4'-trihydroxy-2'-oxopentyl)-amino-4-oxopyrimidine. Reaction R05048 (folE, folE2), as in step 3 of module M00988.
(4) 2,5-Diamino-6-(5'-triphosphoryl-3',4'-trihydroxy-2'-oxopentyl)-amino-4-oxopyrimidine <=> 7,8-Dihydroneopterin 3'-triphosphate. Reaction R04639 (folE, folE2), as in step 4 of module M00988.
(5) 7,8-Dihydroneopterin 3'-triphosphate <=> Dihydroneopterin phosphate. Reaction R04638.
(6) Dihydroneopterin phosphate <=> 7,8-Dihydroneopterin. Reaction R04621.
(7) 7,8-Dihydroneopterin <=> 6-(Hydroxymethyl)-7,8-dihydropterin. 7,8-Dihydroneopterin <=> Glycolaldehyde + 6-(Hydroxymethyl)-7,8-dihydropterin (R03504, EC 4.1.2.25). Catalysed by 7,8-dihydroneopterin aldolase/epimerase/oxygenase: folB (V6P94_05305).
(8) 6-(Hydroxymethyl)-7,8-dihydropterin <=> 6-Hydroxymethyl-7,8-dihydropterin diphosphate. ATP + 6-(Hydroxymethyl)-7,8-dihydropterin <=> AMP + 6-Hydroxymethyl-7,8-dihydropterin diphosphate (R03503, EC 2.7.6.3). Catalysed by 2-amino-4-hydroxy-6-hydroxymethyldihydropteridine diphosphokinase: folK (V6P94_05310), folK (V6P94_23795).
(9) From the product of step 7: 6-(Hydroxymethyl)-7,8-dihydropterin <=> Dihydropteroate. 6-(Hydroxymethyl)-7,8-dihydropterin + 4-Aminobenzoate <=> Dihydropteroate + H2O (R03066, EC 2.5.1.15). Catalysed by dihydropteroate synthase: folP (V6P94_23900).
(10) From the product of step 8: 6-Hydroxymethyl-7,8-dihydropterin diphosphate <=> Dihydropteroate. 6-Hydroxymethyl-7,8-dihydropterin diphosphate + 4-Aminobenzoate <=> Diphosphate + Dihydropteroate (R03067, EC 2.5.1.15). Catalysed by dihydropteroate synthase: folP.
(11) Dihydropteroate <=> Dihydrofolate. ATP + Dihydropteroate + L-Glutamate <=> ADP + Orthophosphate + Dihydrofolate (R02237, EC 6.3.2.12, 6.3.2.17). Catalysed by dihydrofolate synthase / folylpolyglutamate synthase: folC (V6P94_13295).
(12) Dihydrofolate <=> Tetrahydrofolate. Tetrahydrofolate + NAD+ <=> Dihydrofolate + NADH + H+ (R00936, EC 1.5.1.3). Catalysed by dihydromonapterin reductase / dihydrofolate reductase: folM (V6P94_22980). Alternatively: Tetrahydrofolate + NADP+ <=> Dihydrofolate + NADPH + H+ (R00939, EC 1.5.1.3). Catalysed by dihydromonapterin reductase / dihydrofolate reductase: folM.

C5 isoprenoid biosynthesis, non-mevalonate pathway (module M00096, partly present):
(1) D-Glyceraldehyde 3-phosphate + Pyruvate <=> 1-Deoxy-D-xylulose 5-phosphate. Pyruvate + D-Glyceraldehyde 3-phosphate <=> 1-Deoxy-D-xylulose 5-phosphate + CO2 (R05636, EC 2.2.1.7). Catalysed by 1-deoxy-D-xylulose-5-phosphate synthase: dxs (V6P94_05920).
(2) 1-Deoxy-D-xylulose 5-phosphate <=> 2-C-Methyl-D-erythritol 4-phosphate. 2-C-Methyl-D-erythritol 4-phosphate + NADP+ <=> 1-Deoxy-D-xylulose 5-phosphate + NADPH + H+ (R05688, EC 1.1.1.267). Catalysed by 1-deoxy-D-xylulose-5-phosphate reductoisomerase: ispC (V6P94_22180).
(3) 2-C-Methyl-D-erythritol 4-phosphate <=> 4-(Cytidine 5'-diphospho)-2-C-methyl-D-erythritol. 2-C-Methyl-D-erythritol 4-phosphate + CTP <=> 4-(Cytidine 5'-diphospho)-2-C-methyl-D-erythritol + Diphosphate (R05633, EC 2.7.7.60). Catalysed by 2-C-methyl-D-erythritol 4-phosphate cytidylyltransferase: ispD (V6P94_22100).
(4) 4-(Cytidine 5'-diphospho)-2-C-methyl-D-erythritol <=> 2-Phospho-4-(cytidine 5'-diphospho)-2-C-methyl-D-erythritol. 4-(Cytidine 5'-diphospho)-2-C-methyl-D-erythritol + ATP <=> 2-Phospho-4-(cytidine 5'-diphospho)-2-C-methyl-D-erythritol + ADP (R05634, EC 2.7.1.148). Catalysed by 4-diphosphocytidyl-2-C-methyl-D-erythritol kinase: ispE (V6P94_23410).
(5) 2-Phospho-4-(cytidine 5'-diphospho)-2-C-methyl-D-erythritol <=> 2-C-Methyl-D-erythritol 2,4-cyclodiphosphate. 2-Phospho-4-(cytidine 5'-diphospho)-2-C-methyl-D-erythritol <=> 2-C-Methyl-D-erythritol 2,4-cyclodiphosphate + CMP (R05637, EC 4.6.1.12). Catalysed by 2-C-methyl-D-erythritol 2,4-cyclodiphosphate synthase: ispF (V6P94_22080).
(6) 2-C-Methyl-D-erythritol 2,4-cyclodiphosphate <=> 1-Hydroxy-2-methyl-2-butenyl 4-diphosphate. 2-C-Methyl-D-erythritol 2,4-cyclodiphosphate + 2 Reduced ferredoxin <=> 1-Hydroxy-2-methyl-2-butenyl 4-diphosphate + H2O + 2 Oxidized ferredoxin (R08689, EC 1.17.7.1). Catalysed by (E)-4-hydroxy-3-methylbut-2-enyl-diphosphate synthase: ispG (V6P94_07925). Alternatively: 1-Hydroxy-2-methyl-2-butenyl 4-diphosphate + H2O + Oxidized flavodoxin <=> 2-C-Methyl-D-erythritol 2,4-cyclodiphosphate + Reduced flavodoxin (R10859, EC 1.17.7.3). Catalysed by (E)-4-hydroxy-3-methylbut-2-enyl-diphosphate synthase: ispG.
(7) 1-Hydroxy-2-methyl-2-butenyl 4-diphosphate <=> Isopentenyl diphosphate. 1-Hydroxy-2-methyl-2-butenyl 4-diphosphate + 2 Reduced ferredoxin + 2 H+ <=> Isopentenyl diphosphate + 2 Oxidized ferredoxin + H2O (R05884, EC 1.17.7.4). Catalysed by 4-hydroxy-3-methylbut-2-en-1-yl diphosphate reductase: ispH (V6P94_06935).
(8) Isopentenyl diphosphate <=> Dimethylallyl diphosphate. Reaction R01123.

Cobalamin biosynthesis, aerobic, uroporphyrinogen III => precorrin 2 => cobyrinate a,c-diamide (module M00925, partly present):
(1) Uroporphyrinogen III <=> Precorrin 2. 2 S-Adenosyl-L-methionine + Uroporphyrinogen III <=> 2 S-Adenosyl-L-homocysteine + Precorrin 2 (R03194, EC 2.1.1.107). Catalysed by uroporphyrin-III C-methyltransferase / precorrin-2 dehydrogenase / sirohydrochlorin ferrochelatase: cysG (V6P94_11440); uroporphyrin-III C-methyltransferase: cobA (V6P94_24240).
(2) Precorrin 2 <=> Precorrin 3A. S-Adenosyl-L-methionine + Precorrin 2 <=> S-Adenosyl-L-homocysteine + Precorrin 3A + H+ (R03948, EC 2.1.1.130). Catalysed by precorrin-2/cobalt-factor-2 C20-methyltransferase: V6P94_00390.
(3) Precorrin 3A <=> Precorrin 3B. Precorrin 3A + Oxygen + NADH + H+ <=> Precorrin 3B + NAD+ + H2O (R05217, EC 1.14.13.83). Catalysed by precorrin-3B synthase: cobG (V6P94_00400).
(4) Precorrin 3B <=> Precorrin 4. S-Adenosyl-L-methionine + Precorrin 3B <=> S-Adenosyl-L-homocysteine + Precorrin 4 (R05180, EC 2.1.1.131). Catalysed by cobalt-precorrin 5A hydrolase / cobalt-factor III methyltransferase / precorrin-3B C17-methyltransferase: cobJ (V6P94_00385).
(5) Precorrin 4 <=> Precorrin 5. S-Adenosyl-L-methionine + Precorrin 4 <=> S-Adenosyl-L-homocysteine + Precorrin 5 (R05181, EC 2.1.1.133). Catalysed by precorrin-4/cobalt-precorrin-4 C11-methyltransferase: cobM (V6P94_14300).
(6) Precorrin 5 <=> Precorrin 6X. Precorrin 6X + Acetate + S-Adenosyl-L-homocysteine <=> Precorrin 5 + S-Adenosyl-L-methionine + H2O (R05219, EC 2.1.1.152). Catalysed by precorrin-6A synthase: cobF (V6P94_14835).
(7) Precorrin 6X <=> Precorrin 6Y. Reaction R05150.
(8) Precorrin 6Y <=> Precorrin 8X. 2 S-Adenosyl-L-methionine + Precorrin 6Y <=> 2 S-Adenosyl-L-homocysteine + Precorrin 8X + CO2 (R05149, EC 2.1.1.132). Catalysed by precorrin-6B C5,15-methyltransferase / cobalt-precorrin-6B C5,C15-methyltransferase: cbiE (V6P94_00405).
(9) Precorrin 8X <=> Hydrogenobyrinate. Reaction R05177.
(10) Hydrogenobyrinate <=> Hydrogenobyrinate a,c diamide. Reaction R05224.
(11) Hydrogenobyrinate a,c diamide <=> Cob(II)yrinate a,c diamide. Hydrogenobyrinate a,c diamide + Cobalt ion + ATP + H2O <=> Cob(II)yrinate a,c diamide + Orthophosphate + ADP + H+ (R05227, EC 6.6.1.2). Catalysed by cobaltochelatase CobN: cobN (V6P94_14855).

KDO2-lipid A biosynthesis, Raetz pathway, LpxL-LpxM type (module M00060, partly present):
(1) UDP-N-acetyl-alpha-D-glucosamine <=> UDP-3-O-(3-hydroxytetradecanoyl)-N-acetylglucosamine. (3R)-3-Hydroxytetradecanoyl-[acyl-carrier protein] + UDP-N-acetyl-alpha-D-glucosamine <=> Acyl-carrier protein + UDP-3-O-(3-hydroxytetradecanoyl)-N-acetylglucosamine (R04567, EC 2.3.1.129). Catalysed by UDP-N-acetylglucosamine acyltransferase: lpxA (V6P94_22150).
(2) UDP-3-O-(3-hydroxytetradecanoyl)-N-acetylglucosamine <=> UDP-3-O-(3-hydroxytetradecanoyl)-D-glucosamine. UDP-3-O-(3-hydroxytetradecanoyl)-N-acetylglucosamine + H2O <=> UDP-3-O-(3-hydroxytetradecanoyl)-D-glucosamine + Acetate (R04587, EC 3.5.1.108). Catalysed by UDP-3-O-[3-hydroxymyristoyl] N-acetylglucosamine deacetylase: lpxC (V6P94_07550).
(3) UDP-3-O-(3-hydroxytetradecanoyl)-D-glucosamine <=> UDP-2,3-bis(3-hydroxytetradecanoyl)glucosamine. Reaction R04550.
(4) UDP-2,3-bis(3-hydroxytetradecanoyl)glucosamine <=> Lipid X. UDP-2,3-bis(3-hydroxytetradecanoyl)glucosamine + H2O <=> UMP + Lipid X (R04549, EC 3.6.1.54). Catalysed by UDP-2,3-diacylglucosamine hydrolase: lpxH (V6P94_20775).
(5) UDP-2,3-bis(3-hydroxytetradecanoyl)glucosamine + Lipid X <=> Lipid A disaccharide. UDP-2,3-bis(3-hydroxytetradecanoyl)glucosamine + Lipid X <=> UDP + Lipid A disaccharide (R04606, EC 2.4.1.182). Catalysed by lipid-A-disaccharide synthase: lpxB (V6P94_22145).
(6) Lipid A disaccharide <=> 2,3,2'3'-Tetrakis(3-hydroxytetradecanoyl)-D-glucosaminyl-1,6-beta-D-glucosamine 1,4'-bisphosphate. ATP + Lipid A disaccharide <=> ADP + 2,3,2'3'-Tetrakis(3-hydroxytetradecanoyl)-D-glucosaminyl-1,6-beta-D-glucosamine 1,4'-bisphosphate (R04657, EC 2.7.1.130). Catalysed by tetraacyldisaccharide 4'-kinase: lpxK (V6P94_09585).
(7) 2,3,2'3'-Tetrakis(3-hydroxytetradecanoyl)-D-glucosaminyl-1,6-beta-D-glucosamine 1,4'-bisphosphate <=> 3-Deoxy-D-manno-octulosonyl-lipid IV(A). 2,3,2'3'-Tetrakis(3-hydroxytetradecanoyl)-D-glucosaminyl-1,6-beta-D-glucosamine 1,4'-bisphosphate + CMP-3-deoxy-D-manno-octulosonate <=> 3-Deoxy-D-manno-octulosonyl-lipid IV(A) + CMP (R04658, EC 2.4.99.12). Catalysed by 3-deoxy-D-manno-octulosonic-acid transferase: waaA (V6P94_00950).
(8) 3-Deoxy-D-manno-octulosonyl-lipid IV(A) <=> KDO2-lipid IVA. 3-Deoxy-D-manno-octulosonyl-lipid IV(A) + CMP-3-deoxy-D-manno-octulosonate <=> KDO2-lipid IVA + CMP (R05074, EC 2.4.99.13). Catalysed by 3-deoxy-D-manno-octulosonic-acid transferase: waaA.
(9) KDO2-lipid IVA <=> Lauroyl-KDO2-lipid IV(A). Reaction R05146.
(10) Lauroyl-KDO2-lipid IV(A) <=> KDO2-lipid A. Reaction R05075.

Siroheme biosynthesis, glutamyl-tRNA => siroheme (module M00846, partly present):
(1) L-Glutamyl-tRNA(Glu) <=> (S)-4-Amino-5-oxopentanoate. Reaction R04109 (hemA), as in step 2 of module M00121.
(2) (S)-4-Amino-5-oxopentanoate <=> 5-Aminolevulinate. Reaction R02272 (hemL), as in step 3 of module M00121.
(3) 5-Aminolevulinate <=> Porphobilinogen. Reaction R00036 (hemB), as in step 4 of module M00121.
(4) Porphobilinogen <=> Hydroxymethylbilane. Reaction R00084 (hemC), as in step 5 of module M00121.
(5) Hydroxymethylbilane <=> Uroporphyrinogen III. Reaction R03165.
(6) Uroporphyrinogen III <=> Precorrin 2. Reaction R03194 (cysG, cobA), as in step 1 of module M00925.
(7) Precorrin 2 <=> Sirohydrochlorin. Precorrin 2 + NAD+ <=> Sirohydrochlorin + NADH + H+ (R03947, EC 1.3.1.76). Catalysed by uroporphyrin-III C-methyltransferase / precorrin-2 dehydrogenase / sirohydrochlorin ferrochelatase: cysG.
(8) Sirohydrochlorin <=> Siroheme. Siroheme + 2 H+ <=> Fe2+ + Sirohydrochlorin (R02864, EC 4.99.1.4). Catalysed by uroporphyrin-III C-methyltransferase / precorrin-2 dehydrogenase / sirohydrochlorin ferrochelatase: cysG.

Methionine biosynthesis, aspartate => homoserine => methionine (module M00017, partly present):
(1) L-Aspartate <=> 4-Phospho-L-aspartate. Reaction R00480.
(2) 4-Phospho-L-aspartate <=> L-Aspartate 4-semialdehyde. Reaction R02291 (asd), as in step 2 of module M00016.
(3) L-Aspartate 4-semialdehyde <=> L-Homoserine. L-Homoserine + NAD+ <=> L-Aspartate 4-semialdehyde + NADH + H+ (R01773, EC 1.1.1.3). Catalysed by homoserine dehydrogenase: V6P94_22485. Alternatively: L-Homoserine + NADP+ <=> L-Aspartate 4-semialdehyde + NADPH + H+ (R01775, EC 1.1.1.3). Catalysed by homoserine dehydrogenase: V6P94_22485.
(4) L-Homoserine <=> O-Succinyl-L-homoserine. Reaction R01777.
(5) O-Succinyl-L-homoserine <=> L-Cystathionine. Reaction R03260.
(6) From the product of step 3: L-Homoserine <=> O-Phospho-L-homoserine. Reaction R01771.
(7) O-Phospho-L-homoserine <=> L-Cystathionine. Reaction R13363.
(8) L-Cystathionine <=> L-Homocysteine. L-Cystathionine + H2O <=> L-Homocysteine + Ammonia + Pyruvate (R01286, EC 4.4.1.13). Catalysed by cysteine-S-conjugate beta-lyase: metC (V6P94_19105).
(9) L-Homocysteine <=> L-Methionine. 5-Methyltetrahydrofolate + L-Homocysteine <=> Tetrahydrofolate + L-Methionine (R00946, EC 2.1.1.13). Catalysed by 5-methyltetrahydrofolate--homocysteine methyltransferase: metH (V6P94_14285). Alternatively: 5-Methyltetrahydropteroyltri-L-glutamate + L-Homocysteine <=> Tetrahydropteroyltri-L-glutamate + L-Methionine (R04405, EC 2.1.1.14). Catalysed by 5-methyltetrahydropteroyltriglutamate--homocysteine methyltransferase: V6P94_16605.

Glyoxylate cycle (module M00012, partly present):
(1) Acetyl-CoA + Oxaloacetate <=> Citrate. Reaction R00351 (gltA, prpC), as in step 1 of module M00010.
(2) Citrate <=> cis-Aconitate. Reaction R01325 (acnB, acnA), as in step 2 of module M00010.
(3) cis-Aconitate <=> Isocitrate. Reaction R01900 (acnB, acnA), as in step 2 of module M00010.
(4) Isocitrate <=> Glyoxylate. Isocitrate <=> Succinate + Glyoxylate (R00479, EC 4.1.3.1). Catalysed by isocitrate/methylisocitrate lyase: aceA.
(5) Acetyl-CoA + Glyoxylate <=> (S)-Malate. (S)-Malate + CoA <=> Acetyl-CoA + H2O + Glyoxylate (R00472, EC 2.3.3.9). Catalysed by malate synthase: V6P94_05055.
(6) (S)-Malate <=> Oxaloacetate. Reaction R00342.

Thiamine biosynthesis, prokaryotes, AIR (+ DXP/glycine) => TMP/TPP (module M00895, partly present):
(1) Sulfur-carrier protein <=> Adenylyl-[sulfur-carrier protein]. Reaction R07459.
(2) Adenylyl-[sulfur-carrier protein] <=> Thiocarboxy-[sulfur-carrier protein]. [Enzyme]-S-sulfanylcysteine + Adenylyl-[sulfur-carrier protein] + Reduced acceptor <=> AMP + Thiocarboxy-[sulfur-carrier protein] + [Enzyme]-cysteine + Acceptor (R07461, EC 2.8.1.4). Catalysed by tRNA uracil 4-sulfurtransferase: thiI (V6P94_01730).
(3) New starting compound: Glycine <=> Iminoglycine. Glycine + Oxygen <=> Iminoglycine + Hydrogen peroxide (R07463, EC 1.4.3.19). Catalysed by glycine oxidase: thiO (V6P94_06965).
(4) 1-Deoxy-D-xylulose 5-phosphate + Iminoglycine + Thiocarboxy-[sulfur-carrier protein] <=> 2-[(2R,5Z)-2-Carboxy-4-methylthiazol-5(2H)-ylidene]ethyl phosphate. Reaction R10247.
(5) 2-[(2R,5Z)-2-Carboxy-4-methylthiazol-5(2H)-ylidene]ethyl phosphate <=> 2-(2-Carboxy-4-methylthiazol-5-yl)ethyl phosphate. Reaction R09977.
(6) New starting compound: Aminoimidazole ribotide <=> 4-Amino-2-methyl-5-(phosphooxymethyl)pyrimidine. Aminoimidazole ribotide + S-Adenosyl-L-methionine <=> 4-Amino-2-methyl-5-(phosphooxymethyl)pyrimidine + 5'-Deoxyadenosine + L-Methionine + Formate + CO (R03472, EC 4.1.99.17). Catalysed by phosphomethylpyrimidine synthase: thiC (V6P94_00935).
